One subsystem of BiGGr 562_58214, a genome-scale metabolic model of Escherichia coli (genome 562.58214): 39 reactions and 11 genes.
The model file names no subsystems; reactions are grouped by the subsystem or pathway that their identifiers have in BiGG, VMH, KEGG or MetaCyc, so a group may be only a fragment of its pathway.

reaction | equation | compartment | EC | gene rule | PMID
Glycerophosphodiester phosphodiesterase (Glycerophosphocholine) | choline alfoscerate + water -> choline + sn-glycerol 3-phosphate(2-) + hydron | cytosol | 3.1.4.2, 3.1.4.46 | FOMECMBE_03188 | -
CDP-diacylglycerol synthetase (n-C16:0) | CTP(4-) + hydron + 1,2-dihexadecanoyl-sn-glycerol-3-phosphate(2-) -> CDP-dipalmitoyl-sn-glycerol(2-) + diphosphate(3-) | cytosol | 2.7.7.41 | FOMECMBE_02021 | -
CDP-Diacylglycerol pyrophostatase (n-C16:0) | CDP-dipalmitoyl-sn-glycerol(2-) + water -> cytidine 5'-monophosphate(2-) + 2 hydron + 1,2-dihexadecanoyl-sn-glycerol-3-phosphate(2-) | cytosol | 3.6.1.26 | FOMECMBE_02675 | -
aldose reductase (acetol) | hydroxyacetone + hydron + NADH(2-) -> (R)-propane-1,2-diol + NAD(1-) | cytosol | - | FOMECMBE_02646 | -
Phosphatidate phosphatase (n-C16:0) | water + 1,2-dihexadecanoyl-sn-glycerol-3-phosphate(2-) -> 1,2-dipalmitoyl-sn-glycerol + hydrogenphosphate | cytosol | 3.1.3.4 | FOMECMBE_00764 | -
diacylglycerol kinase (n-C16:0) | 1,2-dipalmitoyl-sn-glycerol + ATP(4-) -> ADP(3-) + hydron + 1,2-dihexadecanoyl-sn-glycerol-3-phosphate(2-) | cytosol | 2.7.1.107 | FOMECMBE_02533 | -
Glycerophosphodiester phosphodiesterase (Glycerophosphoinositol) | 1-(sn-glycero-3-O-phosphonato)-1D-myo-inositol + water -> sn-glycerol 3-phosphate(2-) + hydron + myo-inositol | cytosol | 3.1.4.44 | FOMECMBE_03188 | -
Glycerophosphodiester phosphodiesterase (Glycerophosphocholine) | choline alfoscerate + water -> choline + sn-glycerol 3-phosphate(2-) + hydron | periplasm | 3.1.4.2, 3.1.4.46 | FOMECMBE_04388 | -
Glycerophosphodiester phosphodiesterase (Glycerophosphoinositol) | 1-(sn-glycero-3-O-phosphonato)-1D-myo-inositol + water -> sn-glycerol 3-phosphate(2-) + hydron + myo-inositol | periplasm | 3.1.4.44 | FOMECMBE_04388 | -
Glycerophosphodiester phosphodiesterase (Glycerophosphoserine) | sn-glycero-3-phosphoserine(1-) + water -> sn-glycerol 3-phosphate(2-) + hydron + L-serine | periplasm | 3.1.4.46 | FOMECMBE_04388 | -
Glycerophosphodiester phosphodiesterase (Glycerophosphoglycerol) | sn-glycero-3-phosphoglycerol(1-) + water -> sn-glycerol 3-phosphate(2-) + glycerol + hydron | cytosol | 3.1.4.46 | FOMECMBE_03188 | -
Lysophospholipase L2 (2-acylglycerophosphoethanolamine, n-C14:0) | PE(0:0/14:0) + water -> glycerophosphatidylethanolamine + hydron + tetradecanoate | cytosol | - | FOMECMBE_02761 | -
Glycerophosphodiester phosphodiesterase (Glycerophosphoethanolamine) | glycerophosphatidylethanolamine + water -> ethanolaminium(1+) + sn-glycerol 3-phosphate(2-) + hydron | cytosol | 3.1.4.2, 3.1.4.46 | FOMECMBE_03188 | -
Phospholipase A1 (phosphatidylethanolamine, n-C16:0) (periplasm) | water + 1,2-dihexadecanoyl-sn-glycero-3-phosphoethanolamine zwitterion -> 2-hexadecanoyl-sn-glycero-3-phosphoethanolamine zwitterion + hydron + hexadecanoate | periplasm | 3.1.1.32 | FOMECMBE_02765 | -
Lysophospholipase L2 (2-acylglycerophosphoethanolamine, n-C18:0) | 2-octadecanoyl-sn-glycero-3-phosphoethanolamine + water -> glycerophosphatidylethanolamine + hydron + octadecanoate | cytosol | 3.1.1.5 | FOMECMBE_02761 | -
2-acyl-glycerophospho-ethanolamine acyltransferase (n-C18:0) | 2-octadecanoyl-sn-glycero-3-phosphoethanolamine + ATP(4-) + octadecanoate -> adenosine 5'-monophosphate(2-) + 1,2-distearoylphosphatidylethanolamine zwitterion + diphosphate(3-) | cytosol | 2.3.1.40 | FOMECMBE_03832 | -
Phospholipase A1 (phosphatidylethanolamine, n-C18:0) (periplasm) | water + 1,2-distearoylphosphatidylethanolamine zwitterion -> 2-octadecanoyl-sn-glycero-3-phosphoethanolamine + hydron + octadecanoate | periplasm | 3.1.1.32 | FOMECMBE_02765 | -
Phosphatidate phosphatase (periplasmic, n-C14:0) | water + 1,2-dimyrsitoylphosphatidate(2-) -> 1,2 ditetradecanoylglycerol + hydrogenphosphate | periplasm | - | FOMECMBE_00764 | -
Phosphatidate phosphatase (periplasmic, n-C16:0) | water + 1,2-dihexadecanoyl-sn-glycerol-3-phosphate(2-) -> 1,2-dipalmitoyl-sn-glycerol + hydrogenphosphate | periplasm | 3.1.3.4 | FOMECMBE_00764 | -
Glycerophosphodiester phosphodiesterase (Glycerophosphoserine) | sn-glycero-3-phosphoserine(1-) + water -> sn-glycerol 3-phosphate(2-) + hydron + L-serine | cytosol | 3.1.4.46 | FOMECMBE_03188 | -
Lysophospholipase L1 (2-acylglycerophosphoglycerol, n-C18:0) (periplasm) | 1-octadecanoyl-sn-glycero-3-phospho-(1'-sn-glycerol)(1-) + water -> sn-glycero-3-phosphoglycerol(1-) + hydron + octadecanoate | periplasm | - | FOMECMBE_01622 | -
Glycerophosphodiester phosphodiesterase (Glycerophosphoglycerol) | sn-glycero-3-phosphoglycerol(1-) + water -> sn-glycerol 3-phosphate(2-) + glycerol + hydron | periplasm | 3.1.4.46 | FOMECMBE_04388 | -
Lysophospholipase L1 (2-acylglycerophosphoglycerol, n-C16:0) (periplasm) | 1-hexadecanoyl-sn-glycero-3-phospho-(1'-sn-glycerol)(1-) + water -> sn-glycero-3-phosphoglycerol(1-) + hydron + hexadecanoate | periplasm | - | FOMECMBE_01622 | -
Phospholipase A2 (phosphatidylethanolamine, n-C16:0) (periplasm) | water + 1,2-dihexadecanoyl-sn-glycero-3-phosphoethanolamine zwitterion -> 1-hexadecanoyl-sn-glycero-3-phosphoethanolamine zwitterion + hydron + hexadecanoate | periplasm | - | FOMECMBE_02765 | -
Lysophospholipase L1 (2-acylglycerophosphoethanolamine, n-C16:0) (periplasm) | 1-hexadecanoyl-sn-glycero-3-phosphoethanolamine zwitterion + water -> glycerophosphatidylethanolamine + hydron + hexadecanoate | periplasm | - | FOMECMBE_01622 | -
Glycerophosphodiester phosphodiesterase (Glycerophosphoethanolamine) | glycerophosphatidylethanolamine + water -> ethanolaminium(1+) + sn-glycerol 3-phosphate(2-) + hydron | periplasm | 3.1.4.2, 3.1.4.46 | FOMECMBE_04388 | -
Lysophospholipase L1 (2-acylglycerophosphotidate, n-C18:0) (periplasm) | 1-stearoyl-sn-glycero-3-phosphate(2-) + water -> sn-glycerol 3-phosphate(2-) + hydron + octadecanoate | periplasm | 3.1.1.5 | FOMECMBE_01622 | -
Lysophospholipase L1 (2-acylglycerophosphoethanolamine, n-C14:0) (periplasm) | 1-myristoyl-sn-glycero-3-phosphoethanolamine zwitterion + water -> glycerophosphatidylethanolamine + hydron + tetradecanoate | periplasm | - | FOMECMBE_01622 | -
Lysophospholipase L1 (2-acylglycerophosphoglycerol, n-C14:0) (periplasm) | 1-tetradecanoyl-sn-glycero-3-phospho-(1'-sn-glycerol)(1-) + water -> sn-glycero-3-phosphoglycerol(1-) + hydron + tetradecanoate | periplasm | - | FOMECMBE_01622 | -
Lysophospholipase L2 (2-acylglycerophosphoethanolamine, n-C16:0) | 2-hexadecanoyl-sn-glycero-3-phosphoethanolamine zwitterion + water -> glycerophosphatidylethanolamine + hydron + hexadecanoate | cytosol | 3.1.1.5 | FOMECMBE_02761 | -
2-acyl-glycerophospho-ethanolamine acyltransferase (n-C16:0) | 2-hexadecanoyl-sn-glycero-3-phosphoethanolamine zwitterion + ATP(4-) + hexadecanoate -> adenosine 5'-monophosphate(2-) + 1,2-dihexadecanoyl-sn-glycero-3-phosphoethanolamine zwitterion + diphosphate(3-) | cytosol | 2.3.1.40 | FOMECMBE_03832 | -
Phospholipase A2 (phosphatidate, n-C16:0) (periplasm) | water + 1,2-dihexadecanoyl-sn-glycerol-3-phosphate(2-) -> 1-palmitoyl-sn-glycerol 3-phosphate(2-) + hydron + hexadecanoate | periplasm | 3.1.1.4 | FOMECMBE_02765 | -
Lysophospholipase L1 (2-acylglycerophosphotidate, n-C16:0) (periplasm) | 1-palmitoyl-sn-glycerol 3-phosphate(2-) + water -> sn-glycerol 3-phosphate(2-) + hydron + hexadecanoate | periplasm | 3.1.1.5 | FOMECMBE_01622 | -
Lysophospholipase L1 (2-acylglycerophosphotidate, n-C12:0) (periplasm) | 1-lauroyl-sn-glycerol 3-phosphate(2-) + water -> dodecanoate + sn-glycerol 3-phosphate(2-) + hydron | periplasm | 3.1.1.5 | FOMECMBE_01622 | -
Lysophospholipase L1 (2-acylglycerophosphoethanolamine, n-C12:0) (periplasm) | PE(12:0/0:0) + water -> dodecanoate + glycerophosphatidylethanolamine + hydron | periplasm | - | FOMECMBE_01622 | -
Phospholipase A2 (phosphatidylethanolamine, n-C18:0) (periplasm) | water + 1,2-distearoylphosphatidylethanolamine zwitterion -> 1-stearoyl-sn-glycero-3-phosphoethanolamine + hydron + octadecanoate | periplasm | - | FOMECMBE_02765 | -
Lysophospholipase L1 (2-acylglycerophosphoethanolamine, n-C18:0) (periplasm) | 1-stearoyl-sn-glycero-3-phosphoethanolamine + water -> glycerophosphatidylethanolamine + hydron + octadecanoate | periplasm | - | FOMECMBE_01622 | -
diacylglycerol kinase (n-C14:0) | 1,2 ditetradecanoylglycerol + ATP(4-) -> ADP(3-) + hydron + 1,2-dimyrsitoylphosphatidate(2-) | cytosol | - | FOMECMBE_02533 | -
Phosphatidate phosphatase (n-C14:0) | water + 1,2-dimyrsitoylphosphatidate(2-) -> 1,2 ditetradecanoylglycerol + hydrogenphosphate | cytosol | - | FOMECMBE_00764 | -

Subsystem: Glycerophospholipid metabolism